One subsystem of Path2Models BMID000000142089, a genome-scale metabolic model of Xylella fastidiosa (strain GB514): 2 reactions and 3 genes.
The model assigns no subsystems; reactions are grouped by the KEGG pathway of their KEGG reaction, so a group may be only a fragment of its pathway. Arrows are two-way because the pipeline did not curate directions.

1. L-glutamate:NAD+ oxidoreductase (deaminating), EC 1.4.1.2, 1.4.1.3, 1.4.1.4
   H2O + NAD(+) + L-glutamate ⇌ H(+) + NADH(2-) + NH4(+) + 2-oxoglutarate  (intracellular)
   Genes: XFLM_04825 or XFLM_04830

2. L-Alanine:NAD+ oxidoreductase (deaminating), EC 1.4.1.1
   H2O + L-alanine zwitterion + NAD(+) ⇌ H(+) + NADH(2-) + NH4(+) + pyruvate  (intracellular)
   Genes: XFLM_01220

Genes: XFLM_04825, XFLM_04830, XFLM_01220

Subsystem: Taurine and hypotaurine metabolism